# Flagellar assembly - Gluconacetobacter diazotrophicus PA1 5 (JGI)
KEGG pathway gdj02040
Organism: Gluconacetobacter diazotrophicus PA1 5 (JGI) (Prokaryotes > Bacteria > Alphaproteobacteria > Gluconacetobacter)
Genes are placed on KEGG's reference pathway by orthology. The organism may not use every step.
Class: Cellular Processes > Cell motility

## Genes
  Gdia_3440: flagellar hook-basal body complex protein FliE [K02408]
  Gdia_3458: flagellar M-ring protein FliF [K02409]
  Gdia_3459: flagellar motor switch protein FliG [K02410]
  Gdia_3450: ATPase, FliI/YscN family [K02412; EC 7.4.2.8]
  Gdia_3451: conserved hypothetical protein [K02413]
  Gdia_3483: flagellar basal body-associated protein FliL [K02415]
  Gdia_3482: flagellar motor switch protein FliM [K02416]
  Gdia_3461: flagellar motor switch protein FliN [K02417]
  Gdia_3462: conserved hypothetical protein [K02418]
  Gdia_3463: flagellar biosynthetic protein FliP [K02419]
  Gdia_3441: export protein FliQ family 3 [K02420]
  Gdia_3442: putative flagellar biosynthetic protein FliR [K02421]
  Gdia_3428: flagellar biosynthesis protein FlhA [K02400]
  Gdia_3443: type III secretion exporter [K02401]
  Gdia_3475: flagella basal body P-ring formation protein FlgA [K02386]
  Gdia_3437: putative flagellar basal-body rod protein FlgB [K02387]
  Gdia_3438: flagellar basal-body rod protein FlgC [K02388]
  Gdia_3456: flagellar hook capping protein [K02389]
  Gdia_3444: protein of unknown function DUF1078 domain protein [K02390]
  Gdia_3477: flagellar basal body rod protein [K02391]
  Gdia_3476: flagellar basal-body rod protein FlgG [K02392]
  Gdia_3474: flagellar L-ring protein [K02393]
  Gdia_3432: flagellar P-ring protein [K02394]
  Gdia_3433: putative chemotactic signal-response protein CheL [K02395]
  Gdia_3478: flagellar hook-associated protein FlgK [K02396]
  Gdia_3479: putative flagellar hook-associated protein [K02397]
  Gdia_3439: flagellin domain protein [K02406]
  Gdia_3454: putative chemotaxis protein MotA (motility protein A) [K02556]
  Gdia_3453: OmpA/MotB domain protein [K02557]
  Gdia_3036: RNA polymerase, sigma 70 subunit, RpoD [K03086]
  Gdia_0338: RNA polymerase, sigma 54 subunit, RpoN [K03092]
  Gdia_1582: RNA polymerase, sigma 54 subunit, RpoN [K03092]
